Tryptophan metabolism in Lactobacillus delbrueckii subsp. allosunkii
Subsystem of Lactobacillus delbrueckii subsp. sunkii strain JCM 17838 (Tjmoutinho/Lactobacillus), a genome-scale metabolic model of Lactobacillus delbrueckii subsp. allosunkii. It holds 5 reactions and 2 genes.
The model file names no subsystems; reactions are grouped by the subsystem or pathway that their identifiers have in BiGG, VMH, KEGG or MetaCyc, so a group may be only a fragment of its pathway.

1. 5-Hydroxykynurenamine decarboxy-lyase (rxn03360_c), EC 4.1.1.28
   CO2 + 5-Hydroxykynurenamine ⇌ H+ + 5-Hydroxykynurenine  (cytosol)
   Genes: 1050107_._3_._peg_._526

2. L-Tryptophan decarboxy-lyase (rxn00484_c), EC 4.1.1.105, 4.1.1.28
   L-Tryptophan + H+ → CO2 + Tryptamine  (cytosol)
   Genes: 1050107_._3_._peg_._526

3. rxn03366 (rxn03366_c), EC 1.2.1.-
   H2O + NADP + 5-(2'-Formylethyl)-4,6-dihydroxypicolinate ⇌ NADPH + 2 H+ + 5-(2'-Carboxyethyl)-4,6-dihydroxypicolinate  (cytosol)
   Genes: 1050107_._3_._peg_._1235

4. rxn03365 (rxn03365_c), EC 1.2.1.-
   H2O + NAD + 5-(2'-Formylethyl)-4,6-dihydroxypicolinate ⇌ NADH + 2 H+ + 5-(2'-Carboxyethyl)-4,6-dihydroxypicolinate  (cytosol)
   Genes: 1050107_._3_._peg_._1235

5. 5-Hydroxy-L-tryptophan decarboxy-lyase (rxn01948_c), EC 4.1.1.28
   H+ + 5-Hydroxy-L-tryptophan ⇌ CO2 + Serotonin  (cytosol)
   Genes: 1050107_._3_._peg_._526